One subsystem of 1423.0 (lanl/friendlyNets), a genome-scale metabolic model of Bacillus subtilis: 30 reactions and 30 genes.
The model file names no subsystems; reactions are grouped by the subsystem or pathway that their identifiers have in BiGG, VMH, KEGG or MetaCyc, so a group may be only a fragment of its pathway.

- Acetyl-CoA + L-Serine => CoA + O-Acetyl-L-serine in the cytosol. acetyl-CoA:L-serine O-acetyltransferase (EC 2.3.1.30), encoded by WP_003225749.1.
- H2S + O-Acetyl-L-serine => Acetate + L-Cysteine in the cytosol. O3-acetyl-L-serine:hydrogen-sulfide 2-amino-2-carboxyethyltransferase (EC 2.5.1.47, 2.5.1.65), encoded by WP_003218399.1 or WP_003229237.1.
- L-Cysteine + O-Acetyl-L-homoserine <=> Acetate + H+ + Cystathionine in the cytosol. O-Acetyl-L-homoserine succinate-lyase (adding cysteine) (EC 2.5.1.48), encoded by WP_192858443.1.
- L-Cysteine + O-Acetyl-L-homoserine <=> Acetate + H+ + (2R)-2-azaniumyl-4-{[(2R)-2-azaniumyl-2-carboxylatoethyl]sulfanyl}butanoate in the cytosol. RXN-721, encoded by WP_192858443.1.
- L-Cysteine + O-Succinyl-L-homoserine <=> Succinate + H+ + (2R)-2-azaniumyl-4-{[(2R)-2-azaniumyl-2-carboxylatoethyl]sulfanyl}butanoate in the cytosol. O-Succinyl-L-homoserine succinate-lyase (adding cysteine) (EC 2.5.1.48, 4.2.99.9), encoded by WP_192858443.1.
- H2O + L-Cysteine => NH3 + Pyruvate + H+ + H2S in the cytosol. L-Cysteine hydrogen-sulfide-lyase (deaminating; pyruvate-forming) (EC 4.1.99.1, 4.4.1.1, 4.4.1.28), encoded by WP_003229810.1.
- O-Succinyl-L-homoserine + H2S => Succinate + Homocysteine in the cytosol. O4-succinyl-L-homoserine:hydrogen sulfide S-(3-amino-3-carboxypropyl)transferase (EC 2.5.1.-, 2.5.1.48), encoded by WP_192858443.1.
- S-Adenosyl-L-methionine + Homocysteine => L-Methionine + S-Adenosyl-homocysteine + H+ in the cytosol. S-Adenosyl-L-methionine:L-homocysteine S-methyltransferase (EC 2.1.1.10), encoded by WP_212060580.1.
- H2O + S-Adenosyl-homocysteine <=> Adenine + S-Ribosylhomocysteine in the cytosol. S-Adenosyl-L-homocysteine homocysteinylribohydrolase (EC 3.2.2.9), encoded by WP_009967881.1.
- 5-Methylthioadenosine + H2O <=> Adenine + 5-Methylthio-D-ribose in the cytosol. Methylthioadenosine methylthioribohydrolase (EC 3.2.2.16, 3.2.2.9), encoded by WP_009967881.1 and WP_009967881.1.
- ATP + 5-Methylthio-D-ribose => ADP + H+ + methylthioribose-1-phosphate in the cytosol. ATP:S5-methyl-5-thio-D-ribose 1-phosphotransferase (EC 2.7.1.100), encoded by WP_003244973.1.
- methylthioribose-1-phosphate <=> methylthioribulose-1-phosphate in the cytosol. 5-Methylthio-5-deoxy-D-ribose-1-phosphate ketol-isomerase (EC 5.3.1.23), encoded by WP_046380979.1.
- methylthioribulose-1-phosphate => 2,3-diketo5-methylthio-1-phosphopentane + H2O in the cytosol. S-Methyl-5-thio-D-ribulose-1-phosphate hydro-lyase (EC 4.2.1.109), encoded by WP_076457780.1.
- 2,3-diketo5-methylthio-1-phosphopentane <=> 2-Hydroxy-3-keto-5-methylthiopentenyl-1-phosphate in the cytosol. 2,3-diketo-5-methylthiopentyl-1-phosphate keto---enol-isomerase (EC 3.1.3.77, 5.3.2.5), encoded by WP_033884236.1.
- 2-Hydroxy-3-keto-5-methylthiopentenyl-1-phosphate + H2O => Phosphate + 1,2-dihydroxy-3-keto-5-methylthiopentene in the cytosol. 2-hydroxy-5-(methylthio)-3-oxopent-1-enyl phosphate phosphohydrolase (EC 3.1.3.77, 3.1.3.87), encoded by WP_264099763.1.
- 1,2-dihydroxy-3-keto-5-methylthiopentene + O2 => Formate + 2 H+ + 4-methylthio 2-oxobutyrate in the cytosol. 1,2-dihydroxy-5-(methylthio)pent-1-en-3-one:oxygen oxidoreductase (formate-forming) (EC 1.13.11.54), encoded by WP_003232483.1.
- 4-methylthio 2-oxobutyrate + L-Glutamate <=> 2-Oxoglutarate + L-Methionine in the cytosol. 2-keto-4-methylthiobutyrate transamination (EC 2.6.1.5, 2.6.1.57), encoded by WP_220396480.1.
- 2-Oxoglutarate + L-Cysteine <=> Mercaptopyruvate + L-Glutamate in the cytosol. L-Cysteine:2-oxoglutarate aminotransferase (EC 2.6.1.1, 2.6.1.3), encoded by WP_029317355.1 or WP_167560067.1 or WP_264099610.1 or WP_264099489.1 or WP_256683201.1 or WP_264099487.1 or WP_264099647.1 or WP_003230667.1.
- Homocysteine + 5-Methyltetrahydropteroyltri-L-glutamate <=> L-Methionine + Tetrahydropteroyltri-L-glutamate in the cytosol. 5-Methyltetrahydropteroyltri-L-glutamate:L-homocysteine S-methyltransferase (EC 2.1.1.14), encoded by WP_003232565.1.
- H2O + ATP + L-Methionine => Phosphate + PPi + S-Adenosyl-L-methionine + H+ in the cytosol. ATP:L-methionine S-adenosyltransferase (EC 2.5.1.6), encoded by WP_003229102.1.
- DNA cytosine + S-Adenosyl-L-methionine => DNA 5-methylcytosine + S-Adenosyl-homocysteine + H+ in the cytosol. S-Adenosyl-L-methionine:DNA (cytosine-5-)-methyltransferase (EC 2.1.1.37), encoded by WP_003229807.1.
- H2O + S-Adenosyl-homocysteine => Homocysteine + Adenosine in the cytosol. S-Adenosyl-L-homocysteine hydrolase (EC 3.3.1.1), no gene assigned.
- S-Adenosyl-L-methionine + H+ => CO2 + S-Adenosylmethioninamine in the cytosol. S-adenosyl-L-methionine carboxy-lyase [(5-deoxy-5-adenosyl)(3-aminopropyl)methylsulfonium-forming] (EC 4.1.1.50), encoded by WP_003223584.1.
- S-Adenosylmethioninamine + Putrescine => Spermidine + H+ + 5-Methylthioadenosine in the cytosol. S-Adenosylmethioninamine:putrescine 3-aminopropyltransferase (EC 2.5.1.16), encoded by WP_003227543.1.
- H2O + L-Methionine + trdox <=> L-Methionine S-oxide + trdrd in the cytosol. L-methionine:oxidized-thioredoxin S-oxidoreductase (EC 1.8.4.13, 1.8.4.14), encoded by WP_003229311.1 or WP_003230812.1.
- O-Acetyl-L-homoserine + H2S2O3 + trdrd => Acetate + H+ + Sulfite + Homocysteine + trdox in the cytosol. O-acetyl-L-homoserine acetate-lyase (L-homocysteine forming), encoded by WP_192858443.1.
- H2S + O-Acetyl-L-homoserine => Acetate + Homocysteine in the cytosol. O-acetyl-L-homoserine:hydrogen sulfide S-(3-amino-3-carboxypropyl)transferase (EC 2.5.1.49, 4.2.99.10), encoded by WP_192858443.1.
- NAD + 2 L-Cysteine => NADH + H+ + L-Cystine in the cytosol. L-cysteine:NAD+ oxidoreductase (EC 1.8.1.6), no gene assigned.
- Succinyl-CoA + L-Homoserine => CoA + O-Succinyl-L-homoserine in the cytosol. Succinyl-CoA:L-homoserine O-succinyltransferase (EC 2.3.1.46), encoded by WP_004398721.1.
- H2O + O-Succinyl-L-homoserine => NH3 + Succinate + H+ + 2-Oxobutyrate in the cytosol. O-Succinyl-L-homoserine succinate-lyase (deaminating; 2-oxobutanoate-forming) (EC 2.5.1.48, 4.3.1.-), encoded by WP_192858443.1.

Genes: WP_003225749.1, WP_009967881.1, WP_212060580.1, WP_003218399.1, WP_003229237.1, WP_076457780.1, WP_046380979.1, WP_192858443.1, WP_003232565.1, WP_003229810.1, WP_003229102.1, WP_029317355.1, WP_167560067.1, WP_264099610.1, WP_264099489.1, WP_256683201.1, WP_264099487.1, WP_264099647.1, WP_003230667.1, WP_003244973.1, WP_003229311.1, WP_003230812.1, WP_220396480.1, WP_003232483.1, WP_003229807.1, WP_003227543.1, WP_264099763.1, WP_004398721.1, WP_003223584.1, WP_033884236.1

Subsystem: Cysteine and methionine metabolism